Paenibacillus_graminis_C4D1M (opencobra/cobratoolbox): Nitrogen metabolism
Organism: Paenibacillus graminis
5 reactions and 14 genes.

reaction | equation | compartment | EC | gene rule | PMID
NODOx: nitric oxide dioxygenase | NADH + 2 O2 + 2 Nitric oxide => H+ + NAD+ + 2 Nitrate | cytosol | 1.14.12.17 | g.1267.peg.3863 or g.1267.peg.68 or g.1267.peg.2713 | -
NO3R1: Nitrate reductase (Ubiquinol-8) | 2 H+ [cytosol] + Ubiquinol-8 [cytosol] + Nitrate [cytosol] => H2O [cytosol] + 2 H+ [extracellular space] + Ubiquinone-8 [cytosol] + Nitrite [cytosol] | several | - | g.1267.peg.3969 or (g.1267.peg.5031 and g.1267.peg.5179 and (g.1267.peg.2296 or g.1267.peg.2039) and (g.1267.peg.5902 or g.1267.peg.2021)) | -
NO3R2: Nitrate reductase (Menaquinol-8) | 2 H+ [cytosol] + Menaquinol 8 [cytosol] + Nitrate [cytosol] => H2O [cytosol] + 2 H+ [extracellular space] + Menaquinone 8 [cytosol] + Nitrite [cytosol] | several | - | (g.1267.peg.3031 or g.1267.peg.1979) or g.1267.peg.3969 or ((g.1267.peg.2039 or g.1267.peg.2296) and (g.1267.peg.5902 or g.1267.peg.2021) and g.1267.peg.5031 and g.1267.peg.5179) | -
NODOy: nitric oxide dioxygenase | NADPH + 2 O2 + 2 Nitric oxide => H+ + NADP+ + 2 Nitrate | cytosol | 1.14.12.17 | g.1267.peg.3863 or g.1267.peg.68 or g.1267.peg.2713 | -
UGLYCH: Ureidoglycolate hydrolase | H2O + 2 H+ + (-)-Ureidoglycolate => 2 Ammonium + CO2 + glyoxylate | cytosol | 3.5.1.116, 3.5.3.19 | g.1267.peg.4468 or g.1267.peg.4056 | -

Genes: g.1267.peg.3969, g.1267.peg.5031, g.1267.peg.5179, g.1267.peg.2296, g.1267.peg.2039, g.1267.peg.5902, g.1267.peg.2021, g.1267.peg.3031, g.1267.peg.1979, g.1267.peg.3863, g.1267.peg.68, g.1267.peg.2713, g.1267.peg.4468, g.1267.peg.4056